Path2Models BMID000000142611: Lysine degradation
Organism: Chlamydia trachomatis L2b/UCH-2
2 reactions and 3 genes.
The model assigns no subsystems; reactions are grouped by the KEGG pathway of their KEGG reaction, so a group may be only a fragment of its pathway. Arrows are two-way because the pipeline did not curate directions.

1. 2-Oxoadipate:lipoamde 2-oxidoreductase(decarboxylating and acceptor-succinylating) (MNXR48472_i), EC 1.2.4.2
   2 H(+) + 2-oxoadipate(2-) + Enzyme N6-(lipoyl)lysine ⇌ CO(2) + [Dihydrolipoyllysine-residue succinyltransferase] S-glutaryldihydrolipoyllysine  (intracellular)
   Genes: L2BUCH2_00056
   KEGG R01940

2. Glutaryl-CoA:dihydrolipoamide S-succinyltransferase (MNXR15077_i), EC 2.3.1.61
   dihydrolipoylprotein + glutaryl-CoA(5-) ⇌ CoA + [Dihydrolipoyllysine-residue succinyltransferase] S-glutaryldihydrolipoyllysine  (intracellular)
   Genes: L2BUCH2_00057 or L2BUCH2_00414
   KEGG R02571